One subsystem of iMM904_peroxisome_gpd1-updated_fbc2 (silicolife/yeastchassis), a genome-scale metabolic model of Saccharomyces cerevisiae S288C: 83 reactions and 30 genes.

reaction | equation | compartment | EC | gene rule | PMID
adenylate kinase | AMP + ATP <=> 2 ADP | cytosol | 2.7.4.3 | ADK1 | -
adenylate kinase mitochondrial | AMP + ATP <=> 2 ADP | mitochondria | 2.7.4.3 | ADK2 | -
adentylate kinase GTP | AMP + GTP <=> ADP + GDP | cytosol | 2.7.4.10, 2.7.4.4 | ADK1 | -
adentylate kinase GTP | AMP + GTP <=> ADP + GDP | mitochondria | 2.7.4.10, 2.7.4.4 | ADK2 | -
adentylate kinase ITP mitochondrial | AMP + ITP <=> ADP + IDP | mitochondria | 2.7.4.3 | ADK2 | -
AMP nucleosidase | AMP + H2O => Adenine + alpha D Ribose 5 phosphate | cytosol | 3.2.2.4 | YBR284W or YJL070C or AMD1 | -
adenine deaminase | Adenine + H + H2O => Hypoxanthine + Ammonium | cytosol | 3.5.4.2 | AAH1 | -
hypoxanthine phosphoribosyltransferase Hypoxanthine | Hypoxanthine + 5 Phospho alpha D ribose 1 diphosphate => IMP + Diphosphate | cytosol | 2.4.2.8 | HPT1 | -
5 nucleotidase IMP | H2O + IMP => Inosine + Phosphate | cytosol | 3.1.3.5 | ISN1 | -
insosine kinase | ATP + Inosine => ADP + H + IMP | cytosol | 2.7.1.73 | - | -
purine nucleoside phosphorylase Inosine | Inosine + Phosphate <=> Hypoxanthine + alpha D Ribose 1 phosphate | cytosol | 2.4.2.1 | PNP1 | -
purine nucleoside phosphorylase Deoxyinosine | Deoxyinosine + Phosphate <=> 2 Deoxy D ribose 1 phosphate + Hypoxanthine | cytosol | 2.4.2.1 | PNP1 | -
purine nucleoside phosphorylase Deoxyadenosine | Deoxyadenosine + Phosphate <=> 2 Deoxy D ribose 1 phosphate + Adenine | cytosol | 2.4.2.1 | PNP1 | -
purine nucleoside phosphorylase Deoxyguanosine | Deoxyguanosine + Phosphate <=> 2 Deoxy D ribose 1 phosphate + Guanine | cytosol | 2.4.2.1 | PNP1 | -
guanine deaminase | Guanine + H + H2O => Ammonium + Xanthine | cytosol | 3.5.4.3 | GUD1 | -
purine nucleoside phosphorylase Xanthosine | Phosphate + Xanthosine <=> alpha D Ribose 1 phosphate + Xanthine | cytosol | 2.4.2.1 | PNP1 | -
purine nucleoside phosphorylase Adenosine | Adenosine + Phosphate <=> Adenine + alpha D Ribose 1 phosphate | cytosol | 2.4.2.1 | PNP1 | -
adenine phosphoribosyltransferase | Adenine + 5 Phospho alpha D ribose 1 diphosphate => AMP + Diphosphate | cytosol | 2.4.2.7 | APT2 or APT1 | -
purine nucleoside phosphorylase Guanosine | Guanosine + Phosphate <=> Guanine + alpha D Ribose 1 phosphate | cytosol | 2.4.2.1 | PNP1 | -
guanine phosphoribosyltransferase | Guanine + 5 Phospho alpha D ribose 1 diphosphate => GMP + Diphosphate | cytosol | 2.4.2.8 | HPT1 | -
5 nucleotidase GMP | GMP + H2O => Guanosine + Phosphate | cytosol | 3.1.3.5 | - | -
gnnuc | Guanosine + H2O => Guanine + D Ribose | cytosol | 3.2.2.1, 3.2.2.8 | URH1 | -
guanosine kinase | ATP + Guanosine => ADP + GMP + H | cytosol | 2.7.1.73 | - | -
pyrimidine nucleoside phosphorylase uracil | Phosphate + Uridine <=> alpha D Ribose 1 phosphate + Uracil | cytosol | 2.4.2.2 | - | -
xanthine phosphoribosyltransferase | 5 Phospho alpha D ribose 1 diphosphate + Xanthine => Diphosphate + Xanthosine 5 phosphate | cytosol | 2.4.2.22 | XPT1 | -
5 nucleotidase XMP | H2O + Xanthosine 5 phosphate => Phosphate + Xanthosine | cytosol | 3.1.3.5 | - | -
ATP diphosphohydrolase | ATP + 2 H2O => AMP + 2 H + 2 Phosphate | cytosol | 3.6.1.5 | YND1 | -
ATP maintenance requirement | ATP + H2O => ADP + H + Phosphate | cytosol | 3.6.1.15, 3.6.1.3, 3.6.1.5 | - | -
CMP nucleosidase | CMP + H2O => Cytosine + alpha D Ribose 5 phosphate | cytosol | 3.2.2.10 | - | -
cytidylate kinase CMP | ATP + CMP <=> ADP + CDP | cytosol | 2.7.4.14 | - | -
nucleoside diphosphate kinase ATPCDP | ATP + CDP <=> ADP + CTP | cytosol | 2.7.4.6 | YNK1 | -
ribonucleoside triphosphate reductase CTP | CTP + Reduced thioredoxin => dCTP + H2O + Oxidized thioredoxin | cytosol | 1.17.4.2 | TRX2 or TRX1 | -
dCTP deaminase | dCTP + H + H2O => dUTP + Ammonium | cytosol | 3.5.4.13 | DCD1 | -
nucleoside diphosphate kinase ATPdUDP | ATP + dUDP <=> ADP + dUTP | cytosol | 2.7.4.6 | YNK1 | -
nucleoside diphosphate kinase ATPdCDP | ATP + dCDP <=> ADP + dCTP | cytosol | 2.7.4.6 | YNK1 | -
ribonucleoside diphosphate reductase CDP | CDP + Reduced thioredoxin => dCDP + H2O + Oxidized thioredoxin | cytosol | 1.17.4.1 | (RNR1 and TRX2 and RNR2) or (RNR1 and RNR2 and TRX1) | -
cytidylate kinase dCMP | ATP + dCMP <=> ADP + dCDP | cytosol | 2.7.4.14 | - | -
deoxyadenylate kinase | ATP + dAMP <=> ADP + dADP | cytosol | 2.7.4.11 | - | -
nucleoside diphosphate kinase ATPdADP | ATP + dADP <=> ADP + dATP | cytosol | 2.7.4.6 | YNK1 | -
dTMP kinase | ATP + dTMP <=> ADP + dTDP | cytosol | 2.7.4.9 | CDC8 | -
nucleoside diphosphate kinase ATPdTDP | ATP + dTDP <=> ADP + dTTP | cytosol | 2.7.4.6 | YNK1 | -
GTP diphosphohydrolase | GTP + 2 H2O => GMP + 2 H + 2 Phosphate | cytosol | 3.6.1.5 | YND1 | -
nucleoside diphosphatase ADP | ADP + H2O => AMP + H + Phosphate | cytosol | 3.6.1.6 | YND1 | -
nucleoside diphosphatase GDP | GDP + H2O => GMP + H + Phosphate | cytosol | 3.6.1.6 | YND1 | -
nucleoside diphosphatase GDP Golgi | GDP + H2O => GMP + H + Phosphate | Golgi_Apparatus | 3.6.1.6 | GDA1 | -
nucleoside diphosphatase UDP | H2O + UDP => H + Phosphate + UMP | cytosol | 3.6.1.6 | YND1 | -
5 nucleotidase UMP | H2O + UMP => Phosphate + Uridine | cytosol | 3.1.3.5 | SDT1 | -
UMP kinase | ATP + UMP <=> ADP + UDP | cytosol | 2.7.4.14 | URA6 | -
nucleoside diphosphate kinase ATPGDP | ATP + GDP <=> ADP + GTP | cytosol | 2.7.4.6 | YNK1 | -
nucleoside diphosphate kinase ATPUDP | ATP + UDP <=> ADP + UTP | cytosol | 2.7.4.6 | YNK1 | -
ribonucleoside triphosphate reductase UTP | Reduced thioredoxin + UTP => dUTP + H2O + Oxidized thioredoxin | cytosol | 1.17.4.2 | TRX2 or TRX1 | -
UTP diphosphohydrolase | 2 H2O + UTP => 2 H + 2 Phosphate + UMP | cytosol | 3.6.1.5 | YND1 | -
5 nucleotidase dUMP | dUMP + H2O => Deoxyuridine + Phosphate | cytosol | 3.1.3.5 | - | -
5 nucleotidase dCMP | dCMP + H2O => Deoxycytidine + Phosphate | cytosol | 3.1.3.5 | - | -
deoxycytidine deaminase | Deoxycytidine + H + H2O => Deoxyuridine + Ammonium | cytosol | 3.5.4.14 | CDD1 | -
5 nucleotidase CMP | CMP + H2O => Cytidine + Phosphate | cytosol | 3.1.3.5 | SDT1 | -
cytidine kinase GTP | Cytidine + GTP => CMP + GDP + H | cytosol | 2.7.1.213, 2.7.1.48 | URK1 | -
5 nucleotidase dTMP | dTMP + H2O => Phosphate + Thymidine | cytosol | 3.1.3.5 | - | -
5 nucleotidase dAMP | dAMP + H2O => Deoxyadenosine + Phosphate | cytosol | 3.1.3.5 | - | -
Deoxyadenosine deaminase | Deoxyadenosine + H + H2O => Deoxyinosine + Ammonium | cytosol | 3.5.4.4 | AAH1 | -
5 nucleotidase AMP | AMP + H2O => Adenosine + Phosphate | cytosol | 3.1.3.5 | - | -
Adenosine deaminase | Adenosine + H + H2O => Inosine + Ammonium | cytosol | 3.5.4.4 | AAH1 | -
adenosine kinase | Adenosine + ATP => ADP + AMP + H | cytosol | 2.7.1.20 | ADO1 | -
adenosine hydrolase | Adenosine + H2O => Adenine + D Ribose | cytosol | 3.2.2.8 | URH1 | -
nucleoside triphosphatase GTP | GTP + H2O => GDP + H + Phosphate | cytosol | 3.6.1.15 | - | -
ribonucleoside diphosphate reductase ADP | ADP + Reduced thioredoxin => dADP + H2O + Oxidized thioredoxin | cytosol | 1.17.4.1 | (RNR1 and TRX2 and RNR2) or (RNR1 and RNR2 and TRX1) or (TRX2 and RNR3 and RNR2) or (RNR3 and RNR2 and TRX1) | -
ribonucleoside diphosphate reductase nuclear | ADP + Reduced thioredoxin => dADP + H2O + Oxidized thioredoxin | nucleus | 1.17.4.1 | (RNR1 and RNR4 and TRX2) or (RNR1 and RNR4 and TRX1) or (RNR4 and TRX2 and RNR3) or (RNR4 and RNR3 and TRX1) | -
ribonucleoside diphosphate reductase GDP | GDP + Reduced thioredoxin => dGDP + H2O + Oxidized thioredoxin | cytosol | 1.17.4.1 | (RNR1 and TRX2 and RNR2) or (RNR1 and RNR2 and TRX1) | -
nucleoside diphosphatase dGDP | dGDP + H2O => dGMP + H + Phosphate | cytosol | 3.6.1.6 | - | -
5 nucleotidase dGMP | dGMP + H2O => Deoxyguanosine + Phosphate | cytosol | 3.1.3.5 | - | -
nucleoside diphosphate kinase ATPdGDP | ATP + dGDP <=> ADP + dGTP | cytosol | 2.7.4.6 | YNK1 | -
nucleoside triphosphatase dGTP | dGTP + H2O => dGDP + H + Phosphate | cytosol | 3.6.1.15 | - | -
ribonucleoside diphosphate reductase GDP nuclear | GDP + Reduced thioredoxin => dGDP + H2O + Oxidized thioredoxin | nucleus | 1.17.4.1 | (RNR1 and RNR4 and TRX2) or (RNR1 and RNR4 and TRX1) | -
ribonucleoside diphosphate reductase CDP nuclear | CDP + Reduced thioredoxin => dCDP + H2O + Oxidized thioredoxin | nucleus | 1.17.4.1 | (RNR1 and RNR4 and TRX2) or (RNR1 and RNR4 and TRX1) | -
ribonucleoside diphosphate reductase UDP | Reduced thioredoxin + UDP => dUDP + H2O + Oxidized thioredoxin | cytosol | 1.17.4.1 | (RNR1 and TRX2 and RNR2) or (RNR1 and RNR2 and TRX1) | -
uridylate kinase dUMP | ATP + dUMP <=> ADP + dUDP | cytosol | 2.7.4.13, 2.7.4.4, 2.7.4.9 | URA6 | -
ribonucleoside diphosphate reductase UDP nuclear | Reduced thioredoxin + UDP => dUDP + H2O + Oxidized thioredoxin | nucleus | 1.17.4.1 | (RNR1 and RNR4 and TRX2) or (RNR1 and RNR4 and TRX1) | -
uridylate kinase dUMP nuclear | ATP + dUMP <=> ADP + dUDP | nucleus | 2.7.4.13, 2.7.4.4, 2.7.4.9 | URA6 | -
ribonucleoside triphosphate reductase ATP | ATP + Reduced thioredoxin => dATP + H2O + Oxidized thioredoxin | cytosol | 1.17.4.2 | TRX2 or TRX1 | -
ribonucleoside triphosphate reductase GTP | GTP + Reduced thioredoxin => dGTP + H2O + Oxidized thioredoxin | cytosol | 1.17.4.2 | TRX2 or TRX1 | -
UMP kinase nuclear | ATP + UMP <=> ADP + UDP | nucleus | 2.7.4.14, 2.7.4.22, 2.7.4.4 | URA6 | -
adentylate kinase ITP | AMP + ITP <=> ADP + IDP | cytosol | - | ADK1 | -
nucleoside diphosphate kinase ATPIDP | ATP + IDP <=> ADP + ITP | cytosol | 2.7.4.6 | YNK1 | -

Subsystem: Nucleotide Salvage Pathway